# Glycine, serine and threonine metabolism - Pseudomonas sp. DY-1
KEGG pathway psdy00260
Organism: Pseudomonas sp. DY-1 (Prokaryotes > Bacteria > other Gammaproteobacteria > Pseudomonas)
The steps and any description are KEGG's general ones. This genome's genes are matched to them by orthology.
Only part of this genome's gene assignments is listed here.
Class: Metabolism > Amino acid metabolism

Serine is derived from 3-phospho-D-glycerate, an intermediate of glycolysis, and glycine is derived from serine. Threonine is an essential amino acid, which animals cannot synthesize. In bacteria and plants, threonine is derived from aspartate.

Threonine biosynthesis, aspartate => homoserine => threonine (module M00018, partly present):
Step 1: L-Aspartate => 4-Phospho-L-aspartate. Reaction R00480.
Step 2: 4-Phospho-L-aspartate => L-Aspartate 4-semialdehyde. L-Aspartate 4-semialdehyde + Orthophosphate + NADP+ <=> 4-Phospho-L-aspartate + NADPH + H+ (R02291, EC 1.2.1.11). Catalysed by aspartate-semialdehyde dehydrogenase: asd (D6Z43_09935).
Step 3: L-Aspartate 4-semialdehyde <=> L-Homoserine. Reaction R01773 or R01775.
Step 4: L-Homoserine => O-Phospho-L-homoserine. ATP + L-Homoserine <=> ADP + O-Phospho-L-homoserine (R01771, EC 2.7.1.39). Catalysed by phosphoserine / homoserine phosphotransferase: thrH (D6Z43_08130).
Step 5: O-Phospho-L-homoserine => L-Threonine. O-Phospho-L-homoserine + H2O <=> L-Threonine + Orthophosphate (R01466, EC 4.2.3.1). Catalysed by threonine synthase: D6Z43_25575.

Serine biosynthesis, glycerate-3P => serine (module M00020, partly present):
Step 1: 3-Phospho-D-glycerate <=> 3-Phosphonooxypyruvate. Reaction R01513.
Step 2: 3-Phosphonooxypyruvate <=> O-Phospho-L-serine. O-Phospho-L-serine + 2-Oxoglutarate <=> 3-Phosphonooxypyruvate + L-Glutamate (R04173, EC 2.6.1.52). Catalysed by phosphoserine aminotransferase: serC (D6Z43_01820).
Step 3: O-Phospho-L-serine => L-Serine. O-Phospho-L-serine + H2O <=> L-Serine + Orthophosphate (R00582, EC 3.1.3.3). Catalysed by phosphoserine phosphatase: serB (D6Z43_22430); phosphoserine / homoserine phosphotransferase: thrH.

Glycine cleavage system (module M00621, partly present):
Step 1: Glycine + Lipoylprotein => [Protein]-S8-aminomethyldihydrolipoyllysine + CO2. Reaction R03425.
Step 2: [Protein]-S8-aminomethyldihydrolipoyllysine + Tetrahydrofolate <=> Dihydrolipoylprotein + 5,10-Methylenetetrahydrofolate + Ammonia (R04125, EC 2.1.2.10). Catalysed by glycine cleavage system T protein (aminomethyltransferase): gcvT (D6Z43_05260), gcvT (D6Z43_21205), gcvT (D6Z43_27000).
Step 3: Dihydrolipoylprotein => Lipoylprotein. Dihydrolipoylprotein + NAD+ <=> Lipoylprotein + NADH + H+ (R03815, EC 1.8.1.4). Catalysed by dihydrolipoyl dehydrogenase: lpdA (D6Z43_07385), lpdA (D6Z43_08995).
Step 4: From the substrate of step 2: Glycine + Tetrahydrofolate => Ammonia + 5,10-Methylenetetrahydrofolate. Glycine + Tetrahydrofolate + NAD+ <=> 5,10-Methylenetetrahydrofolate + Ammonia + CO2 + NADH + H+ (R01221, EC 1.4.1.27). Catalysed by dihydrolipoyl dehydrogenase: lpdA; glycine cleavage system T protein (aminomethyltransferase): gcvT; glycine cleavage system H protein: gcvH (D6Z43_21210).

Further reactions:
* Betaine => N,N-Dimethylglycine. Betaine + NADH + H+ + Oxygen <=> N,N-Dimethylglycine + NAD+ + Formaldehyde + H2O (R13016, EC 1.14.13.251). Catalysed by glycine betaine monooxygenase B: gbcB (D6Z43_18035).
* N,N-Dimethylglycine => Sarcosine. N,N-Dimethylglycine + 2 Oxidized ferredoxin + H2O <=> Sarcosine + Formaldehyde + 2 Reduced ferredoxin + 2 H+ (R13028, EC 1.5.7.3). Catalysed by N,N-dimethylglycine/sarcosine dehydrogenase: dgcA (D6Z43_18150).
* Sarcosine => Glycine. Sarcosine + H2O + Oxygen <=> Glycine + Formaldehyde + Hydrogen peroxide (R00610, EC 1.5.3.1). Catalysed by sarcosine oxidase, subunit beta: D6Z43_17950; sarcosine oxidase, subunit gamma: soxG (D6Z43_17935).
* Sarcosine => Glycine. Sarcosine + Tetrahydrofolate + Oxygen <=> Glycine + 5,10-Methylenetetrahydrofolate + Hydrogen peroxide (R12967, EC 1.5.3.24). Catalysed by sarcosine oxidase, subunit beta: D6Z43_17950; sarcosine oxidase, subunit gamma: soxG.
* Sarcosine => Glycine. Sarcosine + 2 Oxidized ferredoxin + H2O <=> Glycine + Formaldehyde + 2 Reduced ferredoxin + 2 H+ (R13029, EC 1.5.7.3). Catalysed by N,N-dimethylglycine/sarcosine dehydrogenase: dgcA.
* L-Serine => Pyruvate. L-Serine <=> Pyruvate + Ammonia (R00220, EC 4.3.1.19). Catalysed by threonine dehydratase: ilvA (D6Z43_05085), ilvA (D6Z43_18565).
* L-Serine + L-Homocysteine => L-Cystathionine. L-Serine + L-Homocysteine <=> L-Cystathionine + H2O (R01290, EC 4.2.1.22). Catalysed by cystathionine beta-synthase: D6Z43_18700.
* Choline => Betaine aldehyde. Choline + Acceptor <=> Betaine aldehyde + Reduced acceptor (R01025, EC 1.1.99.1). Catalysed by choline dehydrogenase: betA (D6Z43_18230).
* L-Threonine => 2-Oxobutanoate. L-Threonine <=> 2-Oxobutanoate + Ammonia (R00996, EC 4.3.1.19). Catalysed by threonine dehydratase: ilvA.
* L-Serine => L-Cysteine. L-Serine + Hydrogen sulfide <=> L-Cysteine + H2O (R00891, EC 4.2.1.22). Catalysed by cystathionine beta-synthase: D6Z43_18700.
* D-Glycerate <=> Hydroxypyruvate. D-Glycerate + NAD+ <=> Hydroxypyruvate + NADH + H+ (R01388, EC 1.1.1.29). Catalysed by glycerate dehydrogenase: D6Z43_24800.
